Organism: Homo sapiens

Associated metabolites:
TG(18:3(9Z,12Z,15Z)/15:0/18:3(9Z,12Z,15Z)) (PMID 22342675); TG(18:3(9Z,12Z,15Z)/15:0/18:4(6Z,9Z,12Z,15Z)) (PMID 22342675); TG(18:3(9Z,12Z,15Z)/15:0/20:4(8Z,11Z,14Z,17Z)) (PMID 22342675); TG(18:3(9Z,12Z,15Z)/15:0/20:5(5Z,8Z,11Z,14Z,17Z)) (PMID 22342675); TG(18:3(9Z,12Z,15Z)/15:0/22:5(7Z,10Z,13Z,16Z,19Z)) (PMID 22342675); TG(18:3(9Z,12Z,15Z)/15:0/22:6(4Z,7Z,10Z,13Z,16Z,19Z)) (PMID 22342675); TG(18:3(9Z,12Z,15Z)/15:0/O-18:0) (PMID 22342675); TG(18:3(9Z,12Z,15Z)/16:0/18:4(6Z,9Z,12Z,15Z)) (PMID 22342675); TG(18:3(9Z,12Z,15Z)/16:0/20:4(8Z,11Z,14Z,17Z)) (PMID 22342675); TG(18:3(9Z,12Z,15Z)/16:0/20:5(5Z,8Z,11Z,14Z,17Z)) (PMID 22342675); TG(18:3(9Z,12Z,15Z)/16:0/22:5(7Z,10Z,13Z,16Z,19Z)) (PMID 22342675); TG(18:3(9Z,12Z,15Z)/16:0/O-18:0) (PMID 22342675); TG(18:3(9Z,12Z,15Z)/18:0/18:4(6Z,9Z,12Z,15Z)) (PMID 22342675); TG(18:3(9Z,12Z,15Z)/18:0/20:4(8Z,11Z,14Z,17Z)) (PMID 22342675); TG(18:3(9Z,12Z,15Z)/18:0/20:5(5Z,8Z,11Z,14Z,17Z)) (PMID 22342675); TG(18:3(9Z,12Z,15Z)/18:0/22:5(7Z,10Z,13Z,16Z,19Z)) (PMID 22342675); TG(18:3(9Z,12Z,15Z)/18:0/22:6(4Z,7Z,10Z,13Z,16Z,19Z)) (PMID 22342675); TG(18:3(9Z,12Z,15Z)/18:0/O-18:0) (PMID 22342675); TG(18:3(9Z,12Z,15Z)/20:0/18:3(9Z,12Z,15Z)) (PMID 22342675); TG(18:3(9Z,12Z,15Z)/20:0/18:4(6Z,9Z,12Z,15Z)) (PMID 22342675); TG(18:3(9Z,12Z,15Z)/20:0/20:4(8Z,11Z,14Z,17Z)) (PMID 22342675); TG(18:3(9Z,12Z,15Z)/20:0/20:5(5Z,8Z,11Z,14Z,17Z)) (PMID 22342675); TG(18:3(9Z,12Z,15Z)/20:0/22:5(7Z,10Z,13Z,16Z,19Z)) (PMID 22342675); TG(18:3(9Z,12Z,15Z)/20:0/22:6(4Z,7Z,10Z,13Z,16Z,19Z)) (PMID 22342675); TG(18:3(9Z,12Z,15Z)/20:0/O-18:0) (PMID 22342675); TG(18:3(9Z,12Z,15Z)/22:0/18:3(9Z,12Z,15Z)) (PMID 22342675); TG(18:3(9Z,12Z,15Z)/22:0/18:4(6Z,9Z,12Z,15Z)) (PMID 22342675); TG(18:3(9Z,12Z,15Z)/22:0/20:4(8Z,11Z,14Z,17Z)) (PMID 22342675); TG(18:3(9Z,12Z,15Z)/22:0/20:5(5Z,8Z,11Z,14Z,17Z)) (PMID 22342675); TG(18:3(9Z,12Z,15Z)/22:0/22:5(7Z,10Z,13Z,16Z,19Z)) (PMID 22342675); TG(18:3(9Z,12Z,15Z)/22:0/22:6(4Z,7Z,10Z,13Z,16Z,19Z)) (PMID 22342675); TG(18:3(9Z,12Z,15Z)/22:0/O-18:0) (PMID 22342675); TG(18:3(9Z,12Z,15Z)/24:0/18:3(9Z,12Z,15Z)) (PMID 22342675); TG(18:3(9Z,12Z,15Z)/24:0/18:4(6Z,9Z,12Z,15Z)) (PMID 22342675); TG(18:3(9Z,12Z,15Z)/24:0/20:4(8Z,11Z,14Z,17Z)) (PMID 22342675); TG(18:3(9Z,12Z,15Z)/24:0/20:5(5Z,8Z,11Z,14Z,17Z)) (PMID 22342675); TG(18:3(9Z,12Z,15Z)/24:0/22:5(7Z,10Z,13Z,16Z,19Z)) (PMID 22342675); TG(18:3(9Z,12Z,15Z)/24:0/22:6(4Z,7Z,10Z,13Z,16Z,19Z)) (PMID 22342675); TG(18:3(9Z,12Z,15Z)/24:0/O-18:0) (PMID 22342675); TG(18:3(9Z,12Z,15Z)/14:1(9Z)/18:3(9Z,12Z,15Z)) (PMID 22342675); TG(18:3(9Z,12Z,15Z)/14:1(9Z)/18:4(6Z,9Z,12Z,15Z)) (PMID 22342675); TG(18:3(9Z,12Z,15Z)/14:1(9Z)/20:4(8Z,11Z,14Z,17Z)) (PMID 22342675); TG(18:3(9Z,12Z,15Z)/14:1(9Z)/20:5(5Z,8Z,11Z,14Z,17Z)) (PMID 22342675); TG(18:3(9Z,12Z,15Z)/14:1(9Z)/22:5(7Z,10Z,13Z,16Z,19Z)) (PMID 22342675); TG(18:3(9Z,12Z,15Z)/14:1(9Z)/22:6(4Z,7Z,10Z,13Z,16Z,19Z)) (PMID 22342675); TG(18:3(9Z,12Z,15Z)/14:1(9Z)/O-18:0) (PMID 22342675); TG(18:3(9Z,12Z,15Z)/16:1(9Z)/18:3(9Z,12Z,15Z)) (PMID 22342675); TG(18:3(9Z,12Z,15Z)/16:1(9Z)/18:4(6Z,9Z,12Z,15Z)) (PMID 22342675); TG(18:3(9Z,12Z,15Z)/16:1(9Z)/20:4(8Z,11Z,14Z,17Z)) (PMID 22342675); TG(18:3(9Z,12Z,15Z)/16:1(9Z)/20:5(5Z,8Z,11Z,14Z,17Z)) (PMID 22342675); TG(18:3(9Z,12Z,15Z)/16:1(9Z)/22:5(7Z,10Z,13Z,16Z,19Z)) (PMID 22342675); TG(18:3(9Z,12Z,15Z)/16:1(9Z)/22:6(4Z,7Z,10Z,13Z,16Z,19Z)) (PMID 22342675); TG(18:3(9Z,12Z,15Z)/16:1(9Z)/O-18:0) (PMID 22342675); TG(18:3(9Z,12Z,15Z)/18:1(11Z)/18:4(6Z,9Z,12Z,15Z)) (PMID 22342675); TG(18:3(9Z,12Z,15Z)/18:1(11Z)/20:4(8Z,11Z,14Z,17Z)) (PMID 22342675); TG(18:3(9Z,12Z,15Z)/18:1(11Z)/20:5(5Z,8Z,11Z,14Z,17Z)) (PMID 22342675); TG(18:3(9Z,12Z,15Z)/18:1(11Z)/22:5(7Z,10Z,13Z,16Z,19Z)) (PMID 22342675); TG(18:3(9Z,12Z,15Z)/18:1(11Z)/22:6(4Z,7Z,10Z,13Z,16Z,19Z)) (PMID 22342675); TG(18:3(9Z,12Z,15Z)/18:1(11Z)/O-18:0) (PMID 22342675); TG(18:3(9Z,12Z,15Z)/18:1(9Z)/18:4(6Z,9Z,12Z,15Z)) (PMID 22342675); TG(18:3(9Z,12Z,15Z)/18:1(9Z)/20:4(8Z,11Z,14Z,17Z)) (PMID 22342675); TG(18:3(9Z,12Z,15Z)/18:1(9Z)/O-18:0) (PMID 22342675); TG(18:3(9Z,12Z,15Z)/20:1(11Z)/18:3(9Z,12Z,15Z)) (PMID 22342675); TG(18:3(9Z,12Z,15Z)/20:1(11Z)/18:4(6Z,9Z,12Z,15Z)) (PMID 22342675); TG(18:3(9Z,12Z,15Z)/20:1(11Z)/20:4(8Z,11Z,14Z,17Z)) (PMID 22342675); TG(18:3(9Z,12Z,15Z)/20:1(11Z)/20:5(5Z,8Z,11Z,14Z,17Z)) (PMID 22342675); TG(18:3(9Z,12Z,15Z)/20:1(11Z)/22:5(7Z,10Z,13Z,16Z,19Z)) (PMID 22342675); TG(18:3(9Z,12Z,15Z)/20:1(11Z)/22:6(4Z,7Z,10Z,13Z,16Z,19Z)) (PMID 22342675); TG(18:3(9Z,12Z,15Z)/20:1(11Z)/O-18:0) (PMID 22342675); TG(18:3(9Z,12Z,15Z)/20:3(5Z,8Z,11Z)/18:3(9Z,12Z,15Z)) (PMID 22342675); TG(18:3(9Z,12Z,15Z)/20:3(5Z,8Z,11Z)/18:4(6Z,9Z,12Z,15Z)) (PMID 22342675); TG(18:3(9Z,12Z,15Z)/20:3(5Z,8Z,11Z)/20:4(8Z,11Z,14Z,17Z)) (PMID 22342675); TG(18:3(9Z,12Z,15Z)/20:3(5Z,8Z,11Z)/20:5(5Z,8Z,11Z,14Z,17Z)) (PMID 22342675); TG(18:3(9Z,12Z,15Z)/20:3(5Z,8Z,11Z)/22:5(7Z,10Z,13Z,16Z,19Z)) (PMID 22342675); TG(18:3(9Z,12Z,15Z)/20:3(5Z,8Z,11Z)/22:6(4Z,7Z,10Z,13Z,16Z,19Z)) (PMID 22342675); TG(18:3(9Z,12Z,15Z)/20:3(5Z,8Z,11Z)/O-18:0) (PMID 22342675); TG(18:3(9Z,12Z,15Z)/22:1(13Z)/18:3(9Z,12Z,15Z)) (PMID 22342675); TG(18:3(9Z,12Z,15Z)/22:1(13Z)/18:4(6Z,9Z,12Z,15Z)) (PMID 22342675); TG(18:3(9Z,12Z,15Z)/22:1(13Z)/20:4(8Z,11Z,14Z,17Z)) (PMID 22342675); TG(18:3(9Z,12Z,15Z)/22:1(13Z)/20:5(5Z,8Z,11Z,14Z,17Z)) (PMID 22342675); TG(18:3(9Z,12Z,15Z)/22:1(13Z)/22:5(7Z,10Z,13Z,16Z,19Z)) (PMID 22342675); TG(18:3(9Z,12Z,15Z)/22:1(13Z)/22:6(4Z,7Z,10Z,13Z,16Z,19Z)) (PMID 22342675); TG(18:3(9Z,12Z,15Z)/22:1(13Z)/O-18:0) (PMID 22342675); TG(18:3(9Z,12Z,15Z)/24:1(15Z)/18:3(9Z,12Z,15Z)) (PMID 22342675); TG(18:3(9Z,12Z,15Z)/24:1(15Z)/18:4(6Z,9Z,12Z,15Z)) (PMID 22342675); TG(18:3(9Z,12Z,15Z)/24:1(15Z)/20:4(8Z,11Z,14Z,17Z)) (PMID 22342675); TG(18:3(9Z,12Z,15Z)/24:1(15Z)/20:5(5Z,8Z,11Z,14Z,17Z)) (PMID 22342675); TG(18:3(9Z,12Z,15Z)/24:1(15Z)/22:5(7Z,10Z,13Z,16Z,19Z)) (PMID 22342675); TG(18:3(9Z,12Z,15Z)/24:1(15Z)/22:6(4Z,7Z,10Z,13Z,16Z,19Z)) (PMID 22342675); TG(18:3(9Z,12Z,15Z)/24:1(15Z)/O-18:0) (PMID 22342675); TG(18:3(9Z,12Z,15Z)/18:2(9Z,12Z)/18:4(6Z,9Z,12Z,15Z)) (PMID 22342675); TG(18:3(9Z,12Z,15Z)/18:2(9Z,12Z)/20:4(8Z,11Z,14Z,17Z)) (PMID 22342675); TG(18:3(9Z,12Z,15Z)/18:2(9Z,12Z)/O-18:0) (PMID 22342675); TG(18:3(9Z,12Z,15Z)/18:3(6Z,9Z,12Z)/18:3(9Z,12Z,15Z)) (PMID 22342675); TG(18:3(9Z,12Z,15Z)/18:3(6Z,9Z,12Z)/18:4(6Z,9Z,12Z,15Z)) (PMID 22342675); TG(18:3(9Z,12Z,15Z)/18:3(6Z,9Z,12Z)/20:4(8Z,11Z,14Z,17Z)) (PMID 22342675); TG(18:3(9Z,12Z,15Z)/18:3(6Z,9Z,12Z)/20:5(5Z,8Z,11Z,14Z,17Z)) (PMID 22342675); TG(18:3(9Z,12Z,15Z)/18:3(6Z,9Z,12Z)/22:5(7Z,10Z,13Z,16Z,19Z)) (PMID 22342675); TG(18:3(9Z,12Z,15Z)/18:3(6Z,9Z,12Z)/22:6(4Z,7Z,10Z,13Z,16Z,19Z)) (PMID 22342675); TG(18:3(9Z,12Z,15Z)/18:3(6Z,9Z,12Z)/O-18:0) (PMID 22342675); TG(18:3(9Z,12Z,15Z)/20:2n6/18:3(9Z,12Z,15Z)) (PMID 22342675); TG(18:3(9Z,12Z,15Z)/20:2n6/18:4(6Z,9Z,12Z,15Z)) (PMID 22342675); TG(18:3(9Z,12Z,15Z)/20:2n6/20:4(8Z,11Z,14Z,17Z)) (PMID 22342675); TG(18:3(9Z,12Z,15Z)/20:2n6/20:5(5Z,8Z,11Z,14Z,17Z)) (PMID 22342675); TG(18:3(9Z,12Z,15Z)/20:2n6/22:5(7Z,10Z,13Z,16Z,19Z)) (PMID 22342675); TG(18:3(9Z,12Z,15Z)/20:2n6/22:6(4Z,7Z,10Z,13Z,16Z,19Z)) (PMID 22342675); TG(18:3(9Z,12Z,15Z)/20:2n6/O-18:0) (PMID 22342675); TG(18:3(9Z,12Z,15Z)/20:3n6/18:3(9Z,12Z,15Z)) (PMID 22342675); TG(18:3(9Z,12Z,15Z)/20:3n6/18:4(6Z,9Z,12Z,15Z)) (PMID 22342675); TG(18:3(9Z,12Z,15Z)/20:3n6/20:4(8Z,11Z,14Z,17Z)) (PMID 22342675); TG(18:3(9Z,12Z,15Z)/20:3n6/20:5(5Z,8Z,11Z,14Z,17Z)) (PMID 22342675); TG(18:3(9Z,12Z,15Z)/20:3n6/22:5(7Z,10Z,13Z,16Z,19Z)) (PMID 22342675); TG(18:3(9Z,12Z,15Z)/20:3n6/22:6(4Z,7Z,10Z,13Z,16Z,19Z)) (PMID 22342675); TG(18:3(9Z,12Z,15Z)/20:3n6/O-18:0) (PMID 22342675); TG(18:3(9Z,12Z,15Z)/20:4(5Z,8Z,11Z,14Z)/18:4(6Z,9Z,12Z,15Z)) (PMID 22342675); TG(18:3(9Z,12Z,15Z)/20:4(5Z,8Z,11Z,14Z)/20:4(8Z,11Z,14Z,17Z)) (PMID 22342675); TG(18:3(9Z,12Z,15Z)/20:4(5Z,8Z,11Z,14Z)/O-18:0) (PMID 22342675); TG(18:3(9Z,12Z,15Z)/22:2(13Z,16Z)/18:3(9Z,12Z,15Z)) (PMID 22342675); TG(18:3(9Z,12Z,15Z)/22:2(13Z,16Z)/18:4(6Z,9Z,12Z,15Z)) (PMID 22342675); TG(18:3(9Z,12Z,15Z)/22:2(13Z,16Z)/20:4(8Z,11Z,14Z,17Z)) (PMID 22342675); TG(18:3(9Z,12Z,15Z)/22:2(13Z,16Z)/20:5(5Z,8Z,11Z,14Z,17Z)) (PMID 22342675); TG(18:3(9Z,12Z,15Z)/22:2(13Z,16Z)/22:5(7Z,10Z,13Z,16Z,19Z)) (PMID 22342675); TG(18:3(9Z,12Z,15Z)/22:2(13Z,16Z)/22:6(4Z,7Z,10Z,13Z,16Z,19Z)) (PMID 22342675); TG(18:3(9Z,12Z,15Z)/22:2(13Z,16Z)/O-18:0) (PMID 22342675); TG(18:3(9Z,12Z,15Z)/22:4(7Z,10Z,13Z,16Z)/18:3(9Z,12Z,15Z)) (PMID 22342675); TG(18:3(9Z,12Z,15Z)/22:4(7Z,10Z,13Z,16Z)/18:4(6Z,9Z,12Z,15Z)) (PMID 22342675); TG(18:3(9Z,12Z,15Z)/22:4(7Z,10Z,13Z,16Z)/20:4(8Z,11Z,14Z,17Z)) (PMID 22342675); TG(18:3(9Z,12Z,15Z)/22:4(7Z,10Z,13Z,16Z)/20:5(5Z,8Z,11Z,14Z,17Z)) (PMID 22342675); TG(18:3(9Z,12Z,15Z)/22:4(7Z,10Z,13Z,16Z)/22:5(7Z,10Z,13Z,16Z,19Z)) (PMID 22342675); TG(18:3(9Z,12Z,15Z)/22:4(7Z,10Z,13Z,16Z)/22:6(4Z,7Z,10Z,13Z,16Z,19Z)) (PMID 22342675); TG(18:3(9Z,12Z,15Z)/22:4(7Z,10Z,13Z,16Z)/O-18:0) (PMID 22342675); TG(18:3(9Z,12Z,15Z)/22:5(4Z,7Z,10Z,13Z,16Z)/18:3(9Z,12Z,15Z)) (PMID 22342675); TG(18:3(9Z,12Z,15Z)/22:5(4Z,7Z,10Z,13Z,16Z)/18:4(6Z,9Z,12Z,15Z)) (PMID 22342675); TG(18:3(9Z,12Z,15Z)/22:5(4Z,7Z,10Z,13Z,16Z)/20:4(8Z,11Z,14Z,17Z)) (PMID 22342675); TG(18:3(9Z,12Z,15Z)/22:5(4Z,7Z,10Z,13Z,16Z)/20:5(5Z,8Z,11Z,14Z,17Z)) (PMID 22342675); TG(18:3(9Z,12Z,15Z)/22:5(4Z,7Z,10Z,13Z,16Z)/22:5(7Z,10Z,13Z,16Z,19Z)) (PMID 22342675); TG(18:3(9Z,12Z,15Z)/22:5(4Z,7Z,10Z,13Z,16Z)/22:6(4Z,7Z,10Z,13Z,16Z,19Z)) (PMID 22342675); TG(18:3(9Z,12Z,15Z)/22:5(4Z,7Z,10Z,13Z,16Z)/O-18:0) (PMID 22342675); TG(18:3(9Z,12Z,15Z)/18:3(9Z,12Z,15Z)/18:3(9Z,12Z,15Z)) (PMID 22342675); TG(18:3(9Z,12Z,15Z)/18:3(9Z,12Z,15Z)/18:4(6Z,9Z,12Z,15Z)) (PMID 22342675); TG(18:3(9Z,12Z,15Z)/18:3(9Z,12Z,15Z)/20:4(8Z,11Z,14Z,17Z)) (PMID 22342675); TG(18:3(9Z,12Z,15Z)/18:3(9Z,12Z,15Z)/20:5(5Z,8Z,11Z,14Z,17Z)) (PMID 22342675); TG(18:3(9Z,12Z,15Z)/18:3(9Z,12Z,15Z)/O-18:0) (PMID 22342675); TG(18:3(9Z,12Z,15Z)/18:4(6Z,9Z,12Z,15Z)/18:3(9Z,12Z,15Z)) (PMID 22342675); TG(18:3(9Z,12Z,15Z)/18:4(6Z,9Z,12Z,15Z)/18:4(6Z,9Z,12Z,15Z)) (PMID 22342675); TG(18:3(9Z,12Z,15Z)/18:4(6Z,9Z,12Z,15Z)/20:4(8Z,11Z,14Z,17Z)) (PMID 22342675); TG(18:3(9Z,12Z,15Z)/18:4(6Z,9Z,12Z,15Z)/20:5(5Z,8Z,11Z,14Z,17Z)) (PMID 22342675); TG(18:3(9Z,12Z,15Z)/18:4(6Z,9Z,12Z,15Z)/22:5(7Z,10Z,13Z,16Z,19Z)) (PMID 22342675); TG(18:3(9Z,12Z,15Z)/18:4(6Z,9Z,12Z,15Z)/22:6(4Z,7Z,10Z,13Z,16Z,19Z)) (PMID 22342675); TG(18:3(9Z,12Z,15Z)/18:4(6Z,9Z,12Z,15Z)/O-18:0) (PMID 22342675); TG(18:3(9Z,12Z,15Z)/20:4(8Z,11Z,14Z,17Z)/18:3(9Z,12Z,15Z)) (PMID 22342675); TG(18:3(9Z,12Z,15Z)/20:4(8Z,11Z,14Z,17Z)/18:4(6Z,9Z,12Z,15Z)) (PMID 22342675); TG(18:3(9Z,12Z,15Z)/20:4(8Z,11Z,14Z,17Z)/20:4(8Z,11Z,14Z,17Z)) (PMID 22342675); TG(18:3(9Z,12Z,15Z)/20:4(8Z,11Z,14Z,17Z)/20:5(5Z,8Z,11Z,14Z,17Z)) (PMID 22342675); TG(18:3(9Z,12Z,15Z)/20:4(8Z,11Z,14Z,17Z)/22:5(7Z,10Z,13Z,16Z,19Z)) (PMID 22342675); TG(18:3(9Z,12Z,15Z)/20:4(8Z,11Z,14Z,17Z)/22:6(4Z,7Z,10Z,13Z,16Z,19Z)) (PMID 22342675); TG(18:3(9Z,12Z,15Z)/20:4(8Z,11Z,14Z,17Z)/O-18:0) (PMID 22342675); TG(18:3(9Z,12Z,15Z)/20:5(5Z,8Z,11Z,14Z,17Z)/18:3(9Z,12Z,15Z)) (PMID 22342675); TG(18:3(9Z,12Z,15Z)/20:5(5Z,8Z,11Z,14Z,17Z)/18:4(6Z,9Z,12Z,15Z)) (PMID 22342675); TG(18:3(9Z,12Z,15Z)/20:5(5Z,8Z,11Z,14Z,17Z)/20:4(8Z,11Z,14Z,17Z)) (PMID 22342675); TG(18:3(9Z,12Z,15Z)/20:5(5Z,8Z,11Z,14Z,17Z)/20:5(5Z,8Z,11Z,14Z,17Z)) (PMID 22342675); TG(18:3(9Z,12Z,15Z)/20:5(5Z,8Z,11Z,14Z,17Z)/22:5(7Z,10Z,13Z,16Z,19Z)) (PMID 22342675); TG(18:3(9Z,12Z,15Z)/20:5(5Z,8Z,11Z,14Z,17Z)/22:6(4Z,7Z,10Z,13Z,16Z,19Z)) (PMID 22342675); TG(18:3(9Z,12Z,15Z)/20:5(5Z,8Z,11Z,14Z,17Z)/O-18:0) (PMID 22342675); TG(18:3(9Z,12Z,15Z)/22:5(7Z,10Z,13Z,16Z,19Z)/18:3(9Z,12Z,15Z)) (PMID 22342675); TG(18:3(9Z,12Z,15Z)/22:5(7Z,10Z,13Z,16Z,19Z)/18:4(6Z,9Z,12Z,15Z)) (PMID 22342675); TG(18:3(9Z,12Z,15Z)/22:5(7Z,10Z,13Z,16Z,19Z)/20:4(8Z,11Z,14Z,17Z)) (PMID 22342675); TG(18:3(9Z,12Z,15Z)/22:5(7Z,10Z,13Z,16Z,19Z)/20:5(5Z,8Z,11Z,14Z,17Z)) (PMID 22342675); TG(18:3(9Z,12Z,15Z)/22:5(7Z,10Z,13Z,16Z,19Z)/22:5(7Z,10Z,13Z,16Z,19Z)) (PMID 22342675); TG(18:3(9Z,12Z,15Z)/22:5(7Z,10Z,13Z,16Z,19Z)/22:6(4Z,7Z,10Z,13Z,16Z,19Z)) (PMID 22342675); TG(18:3(9Z,12Z,15Z)/22:5(7Z,10Z,13Z,16Z,19Z)/O-18:0) (PMID 22342675); TG(18:3(9Z,12Z,15Z)/22:6(4Z,7Z,10Z,13Z,16Z,19Z)/18:3(9Z,12Z,15Z)) (PMID 22342675); TG(18:3(9Z,12Z,15Z)/22:6(4Z,7Z,10Z,13Z,16Z,19Z)/18:4(6Z,9Z,12Z,15Z)) (PMID 22342675); TG(18:3(9Z,12Z,15Z)/22:6(4Z,7Z,10Z,13Z,16Z,19Z)/20:4(8Z,11Z,14Z,17Z)) (PMID 22342675); TG(18:3(9Z,12Z,15Z)/22:6(4Z,7Z,10Z,13Z,16Z,19Z)/20:5(5Z,8Z,11Z,14Z,17Z)) (PMID 22342675); TG(18:3(9Z,12Z,15Z)/22:6(4Z,7Z,10Z,13Z,16Z,19Z)/22:5(7Z,10Z,13Z,16Z,19Z)) (PMID 22342675); TG(18:3(9Z,12Z,15Z)/22:6(4Z,7Z,10Z,13Z,16Z,19Z)/22:6(4Z,7Z,10Z,13Z,16Z,19Z)) (PMID 22342675); TG(18:3(9Z,12Z,15Z)/22:6(4Z,7Z,10Z,13Z,16Z,19Z)/O-18:0) (PMID 22342675); TG(18:3(9Z,12Z,15Z)/O-18:0/18:3(9Z,12Z,15Z)) (PMID 22342675); TG(18:3(9Z,12Z,15Z)/O-18:0/18:4(6Z,9Z,12Z,15Z)) (PMID 22342675); TG(18:3(9Z,12Z,15Z)/O-18:0/20:4(8Z,11Z,14Z,17Z)) (PMID 22342675); TG(18:3(9Z,12Z,15Z)/O-18:0/20:5(5Z,8Z,11Z,14Z,17Z)) (PMID 22342675); TG(18:3(9Z,12Z,15Z)/O-18:0/22:5(7Z,10Z,13Z,16Z,19Z)) (PMID 22342675); TG(18:3(9Z,12Z,15Z)/O-18:0/22:6(4Z,7Z,10Z,13Z,16Z,19Z)) (PMID 22342675); TG(18:4(6Z,9Z,12Z,15Z)/14:0/18:4(6Z,9Z,12Z,15Z)) (PMID 22342675); TG(18:4(6Z,9Z,12Z,15Z)/14:0/20:4(8Z,11Z,14Z,17Z)) (PMID 22342675); TG(18:4(6Z,9Z,12Z,15Z)/14:0/20:5(5Z,8Z,11Z,14Z,17Z)) (PMID 22342675); TG(18:4(6Z,9Z,12Z,15Z)/14:0/22:5(7Z,10Z,13Z,16Z,19Z)) (PMID 22342675); TG(18:4(6Z,9Z,12Z,15Z)/14:0/22:6(4Z,7Z,10Z,13Z,16Z,19Z)) (PMID 22342675); TG(18:4(6Z,9Z,12Z,15Z)/14:0/O-18:0) (PMID 22342675); TG(18:4(6Z,9Z,12Z,15Z)/15:0/18:4(6Z,9Z,12Z,15Z)) (PMID 22342675); TG(18:4(6Z,9Z,12Z,15Z)/15:0/20:4(8Z,11Z,14Z,17Z)) (PMID 22342675); TG(18:4(6Z,9Z,12Z,15Z)/15:0/20:5(5Z,8Z,11Z,14Z,17Z)) (PMID 22342675); TG(18:4(6Z,9Z,12Z,15Z)/15:0/22:5(7Z,10Z,13Z,16Z,19Z)) (PMID 22342675); TG(18:4(6Z,9Z,12Z,15Z)/15:0/22:6(4Z,7Z,10Z,13Z,16Z,19Z)) (PMID 22342675); TG(18:4(6Z,9Z,12Z,15Z)/15:0/O-18:0) (PMID 22342675); TG(18:4(6Z,9Z,12Z,15Z)/16:0/18:4(6Z,9Z,12Z,15Z)) (PMID 22342675); TG(18:4(6Z,9Z,12Z,15Z)/16:0/20:4(8Z,11Z,14Z,17Z)) (PMID 22342675); TG(18:4(6Z,9Z,12Z,15Z)/16:0/20:5(5Z,8Z,11Z,14Z,17Z)) (PMID 22342675); TG(18:4(6Z,9Z,12Z,15Z)/16:0/22:5(7Z,10Z,13Z,16Z,19Z)) (PMID 22342675); TG(18:4(6Z,9Z,12Z,15Z)/16:0/22:6(4Z,7Z,10Z,13Z,16Z,19Z)) (PMID 22342675); TG(18:4(6Z,9Z,12Z,15Z)/16:0/O-18:0) (PMID 22342675); TG(18:4(6Z,9Z,12Z,15Z)/18:0/18:4(6Z,9Z,12Z,15Z)) (PMID 22342675); TG(18:4(6Z,9Z,12Z,15Z)/18:0/20:4(8Z,11Z,14Z,17Z)) (PMID 22342675); TG(18:4(6Z,9Z,12Z,15Z)/18:0/20:5(5Z,8Z,11Z,14Z,17Z)) (PMID 22342675); TG(18:4(6Z,9Z,12Z,15Z)/18:0/22:5(7Z,10Z,13Z,16Z,19Z)) (PMID 22342675); TG(18:4(6Z,9Z,12Z,15Z)/18:0/22:6(4Z,7Z,10Z,13Z,16Z,19Z)) (PMID 22342675); TG(18:4(6Z,9Z,12Z,15Z)/18:0/O-18:0) (PMID 22342675); TG(18:4(6Z,9Z,12Z,15Z)/20:0/18:4(6Z,9Z,12Z,15Z)) (PMID 22342675); TG(18:4(6Z,9Z,12Z,15Z)/20:0/20:4(8Z,11Z,14Z,17Z)) (PMID 22342675); TG(18:4(6Z,9Z,12Z,15Z)/20:0/20:5(5Z,8Z,11Z,14Z,17Z)) (PMID 22342675); TG(18:4(6Z,9Z,12Z,15Z)/20:0/22:5(7Z,10Z,13Z,16Z,19Z)) (PMID 22342675); TG(18:4(6Z,9Z,12Z,15Z)/20:0/22:6(4Z,7Z,10Z,13Z,16Z,19Z)) (PMID 22342675); TG(18:4(6Z,9Z,12Z,15Z)/20:0/O-18:0) (PMID 22342675); TG(18:4(6Z,9Z,12Z,15Z)/22:0/18:4(6Z,9Z,12Z,15Z)) (PMID 22342675); TG(18:4(6Z,9Z,12Z,15Z)/22:0/20:4(8Z,11Z,14Z,17Z)) (PMID 22342675); TG(18:4(6Z,9Z,12Z,15Z)/22:0/20:5(5Z,8Z,11Z,14Z,17Z)) (PMID 22342675); TG(18:4(6Z,9Z,12Z,15Z)/22:0/22:5(7Z,10Z,13Z,16Z,19Z)) (PMID 22342675); TG(18:4(6Z,9Z,12Z,15Z)/22:0/22:6(4Z,7Z,10Z,13Z,16Z,19Z)) (PMID 22342675); TG(18:4(6Z,9Z,12Z,15Z)/22:0/O-18:0) (PMID 22342675); TG(18:4(6Z,9Z,12Z,15Z)/24:0/18:4(6Z,9Z,12Z,15Z)) (PMID 22342675); TG(18:4(6Z,9Z,12Z,15Z)/24:0/20:4(8Z,11Z,14Z,17Z)) (PMID 22342675); TG(18:4(6Z,9Z,12Z,15Z)/24:0/20:5(5Z,8Z,11Z,14Z,17Z)) (PMID 22342675); TG(18:4(6Z,9Z,12Z,15Z)/24:0/22:5(7Z,10Z,13Z,16Z,19Z)) (PMID 22342675); TG(18:4(6Z,9Z,12Z,15Z)/24:0/22:6(4Z,7Z,10Z,13Z,16Z,19Z)) (PMID 22342675); TG(18:4(6Z,9Z,12Z,15Z)/24:0/O-18:0) (PMID 22342675); TG(18:4(6Z,9Z,12Z,15Z)/14:1(9Z)/18:4(6Z,9Z,12Z,15Z)) (PMID 22342675); TG(18:4(6Z,9Z,12Z,15Z)/14:1(9Z)/20:4(8Z,11Z,14Z,17Z)) (PMID 22342675); TG(18:4(6Z,9Z,12Z,15Z)/14:1(9Z)/20:5(5Z,8Z,11Z,14Z,17Z)) (PMID 22342675); TG(18:4(6Z,9Z,12Z,15Z)/14:1(9Z)/22:5(7Z,10Z,13Z,16Z,19Z)) (PMID 22342675); TG(18:4(6Z,9Z,12Z,15Z)/14:1(9Z)/22:6(4Z,7Z,10Z,13Z,16Z,19Z)) (PMID 22342675); TG(18:4(6Z,9Z,12Z,15Z)/14:1(9Z)/O-18:0) (PMID 22342675); TG(18:4(6Z,9Z,12Z,15Z)/16:1(9Z)/18:4(6Z,9Z,12Z,15Z)) (PMID 22342675); TG(18:4(6Z,9Z,12Z,15Z)/16:1(9Z)/20:4(8Z,11Z,14Z,17Z)) (PMID 22342675); TG(18:4(6Z,9Z,12Z,15Z)/16:1(9Z)/20:5(5Z,8Z,11Z,14Z,17Z)) (PMID 22342675); TG(18:4(6Z,9Z,12Z,15Z)/16:1(9Z)/22:5(7Z,10Z,13Z,16Z,19Z)) (PMID 22342675); TG(18:4(6Z,9Z,12Z,15Z)/16:1(9Z)/22:6(4Z,7Z,10Z,13Z,16Z,19Z)) (PMID 22342675); TG(18:4(6Z,9Z,12Z,15Z)/16:1(9Z)/O-18:0) (PMID 22342675); TG(18:4(6Z,9Z,12Z,15Z)/18:1(11Z)/18:4(6Z,9Z,12Z,15Z)) (PMID 22342675); TG(18:4(6Z,9Z,12Z,15Z)/18:1(11Z)/20:4(8Z,11Z,14Z,17Z)) (PMID 22342675); TG(18:4(6Z,9Z,12Z,15Z)/18:1(11Z)/20:5(5Z,8Z,11Z,14Z,17Z)) (PMID 22342675); TG(18:4(6Z,9Z,12Z,15Z)/18:1(11Z)/22:5(7Z,10Z,13Z,16Z,19Z)) (PMID 22342675); TG(18:4(6Z,9Z,12Z,15Z)/18:1(11Z)/22:6(4Z,7Z,10Z,13Z,16Z,19Z)) (PMID 22342675); TG(18:4(6Z,9Z,12Z,15Z)/18:1(11Z)/O-18:0) (PMID 22342675); TG(18:4(6Z,9Z,12Z,15Z)/18:1(9Z)/18:4(6Z,9Z,12Z,15Z)) (PMID 22342675); TG(18:4(6Z,9Z,12Z,15Z)/18:1(9Z)/20:4(8Z,11Z,14Z,17Z)) (PMID 22342675); TG(18:4(6Z,9Z,12Z,15Z)/18:1(9Z)/20:5(5Z,8Z,11Z,14Z,17Z)) (PMID 22342675); TG(18:4(6Z,9Z,12Z,15Z)/18:1(9Z)/22:5(7Z,10Z,13Z,16Z,19Z)) (PMID 22342675); TG(18:4(6Z,9Z,12Z,15Z)/18:1(9Z)/22:6(4Z,7Z,10Z,13Z,16Z,19Z)) (PMID 22342675); TG(18:4(6Z,9Z,12Z,15Z)/18:1(9Z)/O-18:0) (PMID 22342675); TG(18:4(6Z,9Z,12Z,15Z)/20:1(11Z)/18:4(6Z,9Z,12Z,15Z)) (PMID 22342675); TG(18:4(6Z,9Z,12Z,15Z)/20:1(11Z)/20:4(8Z,11Z,14Z,17Z)) (PMID 22342675); TG(18:4(6Z,9Z,12Z,15Z)/20:1(11Z)/20:5(5Z,8Z,11Z,14Z,17Z)) (PMID 22342675); TG(18:4(6Z,9Z,12Z,15Z)/20:1(11Z)/22:5(7Z,10Z,13Z,16Z,19Z)) (PMID 22342675); TG(18:4(6Z,9Z,12Z,15Z)/20:1(11Z)/22:6(4Z,7Z,10Z,13Z,16Z,19Z)) (PMID 22342675); TG(18:4(6Z,9Z,12Z,15Z)/20:1(11Z)/O-18:0) (PMID 22342675); TG(18:4(6Z,9Z,12Z,15Z)/20:3(5Z,8Z,11Z)/18:4(6Z,9Z,12Z,15Z)) (PMID 22342675); TG(18:4(6Z,9Z,12Z,15Z)/20:3(5Z,8Z,11Z)/20:4(8Z,11Z,14Z,17Z)) (PMID 22342675); TG(18:4(6Z,9Z,12Z,15Z)/20:3(5Z,8Z,11Z)/20:5(5Z,8Z,11Z,14Z,17Z)) (PMID 22342675); TG(18:4(6Z,9Z,12Z,15Z)/20:3(5Z,8Z,11Z)/22:5(7Z,10Z,13Z,16Z,19Z)) (PMID 22342675); TG(18:4(6Z,9Z,12Z,15Z)/20:3(5Z,8Z,11Z)/22:6(4Z,7Z,10Z,13Z,16Z,19Z)) (PMID 22342675); TG(18:4(6Z,9Z,12Z,15Z)/20:3(5Z,8Z,11Z)/O-18:0) (PMID 22342675); TG(18:4(6Z,9Z,12Z,15Z)/22:1(13Z)/18:4(6Z,9Z,12Z,15Z)) (PMID 22342675); TG(18:4(6Z,9Z,12Z,15Z)/22:1(13Z)/20:4(8Z,11Z,14Z,17Z)) (PMID 22342675); TG(18:4(6Z,9Z,12Z,15Z)/22:1(13Z)/20:5(5Z,8Z,11Z,14Z,17Z)) (PMID 22342675); TG(18:4(6Z,9Z,12Z,15Z)/22:1(13Z)/22:5(7Z,10Z,13Z,16Z,19Z)) (PMID 22342675); TG(18:4(6Z,9Z,12Z,15Z)/22:1(13Z)/22:6(4Z,7Z,10Z,13Z,16Z,19Z)) (PMID 22342675); TG(18:4(6Z,9Z,12Z,15Z)/22:1(13Z)/O-18:0) (PMID 22342675); TG(18:4(6Z,9Z,12Z,15Z)/24:1(15Z)/18:4(6Z,9Z,12Z,15Z)) (PMID 22342675); TG(18:4(6Z,9Z,12Z,15Z)/24:1(15Z)/20:4(8Z,11Z,14Z,17Z)) (PMID 22342675); TG(18:4(6Z,9Z,12Z,15Z)/24:1(15Z)/20:5(5Z,8Z,11Z,14Z,17Z)) (PMID 22342675); TG(18:4(6Z,9Z,12Z,15Z)/24:1(15Z)/22:5(7Z,10Z,13Z,16Z,19Z)) (PMID 22342675); TG(18:4(6Z,9Z,12Z,15Z)/24:1(15Z)/22:6(4Z,7Z,10Z,13Z,16Z,19Z)) (PMID 22342675); TG(18:4(6Z,9Z,12Z,15Z)/24:1(15Z)/O-18:0) (PMID 22342675); TG(18:4(6Z,9Z,12Z,15Z)/18:2(9Z,12Z)/18:4(6Z,9Z,12Z,15Z)) (PMID 22342675); TG(18:4(6Z,9Z,12Z,15Z)/18:2(9Z,12Z)/20:4(8Z,11Z,14Z,17Z)) (PMID 22342675); TG(18:4(6Z,9Z,12Z,15Z)/18:2(9Z,12Z)/20:5(5Z,8Z,11Z,14Z,17Z)) (PMID 22342675); TG(18:4(6Z,9Z,12Z,15Z)/18:2(9Z,12Z)/22:5(7Z,10Z,13Z,16Z,19Z)) (PMID 22342675); TG(18:4(6Z,9Z,12Z,15Z)/18:2(9Z,12Z)/22:6(4Z,7Z,10Z,13Z,16Z,19Z)) (PMID 22342675); TG(18:4(6Z,9Z,12Z,15Z)/18:2(9Z,12Z)/O-18:0) (PMID 22342675); TG(18:4(6Z,9Z,12Z,15Z)/18:3(6Z,9Z,12Z)/18:4(6Z,9Z,12Z,15Z)) (PMID 22342675); TG(18:4(6Z,9Z,12Z,15Z)/18:3(6Z,9Z,12Z)/20:4(8Z,11Z,14Z,17Z)) (PMID 22342675); TG(18:4(6Z,9Z,12Z,15Z)/18:3(6Z,9Z,12Z)/20:5(5Z,8Z,11Z,14Z,17Z)) (PMID 22342675); TG(18:4(6Z,9Z,12Z,15Z)/18:3(6Z,9Z,12Z)/22:5(7Z,10Z,13Z,16Z,19Z)) (PMID 22342675); TG(18:4(6Z,9Z,12Z,15Z)/18:3(6Z,9Z,12Z)/22:6(4Z,7Z,10Z,13Z,16Z,19Z)) (PMID 22342675); TG(18:4(6Z,9Z,12Z,15Z)/18:3(6Z,9Z,12Z)/O-18:0) (PMID 22342675); TG(18:4(6Z,9Z,12Z,15Z)/20:2n6/18:4(6Z,9Z,12Z,15Z)) (PMID 22342675); TG(18:4(6Z,9Z,12Z,15Z)/20:2n6/20:4(8Z,11Z,14Z,17Z)) (PMID 22342675); TG(18:4(6Z,9Z,12Z,15Z)/20:2n6/20:5(5Z,8Z,11Z,14Z,17Z)) (PMID 22342675); TG(18:4(6Z,9Z,12Z,15Z)/20:2n6/22:5(7Z,10Z,13Z,16Z,19Z)) (PMID 22342675); TG(18:4(6Z,9Z,12Z,15Z)/20:2n6/22:6(4Z,7Z,10Z,13Z,16Z,19Z)) (PMID 22342675); TG(18:4(6Z,9Z,12Z,15Z)/20:2n6/O-18:0) (PMID 22342675); TG(18:4(6Z,9Z,12Z,15Z)/20:3n6/18:4(6Z,9Z,12Z,15Z)) (PMID 22342675); TG(18:4(6Z,9Z,12Z,15Z)/20:3n6/20:4(8Z,11Z,14Z,17Z)) (PMID 22342675); TG(18:4(6Z,9Z,12Z,15Z)/20:3n6/20:5(5Z,8Z,11Z,14Z,17Z)) (PMID 22342675); TG(18:4(6Z,9Z,12Z,15Z)/20:3n6/22:5(7Z,10Z,13Z,16Z,19Z)) (PMID 22342675); TG(18:4(6Z,9Z,12Z,15Z)/20:3n6/22:6(4Z,7Z,10Z,13Z,16Z,19Z)) (PMID 22342675); TG(18:4(6Z,9Z,12Z,15Z)/20:3n6/O-18:0) (PMID 22342675); TG(18:4(6Z,9Z,12Z,15Z)/20:4(5Z,8Z,11Z,14Z)/18:4(6Z,9Z,12Z,15Z)) (PMID 22342675); TG(18:4(6Z,9Z,12Z,15Z)/20:4(5Z,8Z,11Z,14Z)/20:4(8Z,11Z,14Z,17Z)) (PMID 22342675); TG(18:4(6Z,9Z,12Z,15Z)/20:4(5Z,8Z,11Z,14Z)/20:5(5Z,8Z,11Z,14Z,17Z)) (PMID 22342675); TG(18:4(6Z,9Z,12Z,15Z)/20:4(5Z,8Z,11Z,14Z)/22:5(7Z,10Z,13Z,16Z,19Z)) (PMID 22342675); TG(18:4(6Z,9Z,12Z,15Z)/20:4(5Z,8Z,11Z,14Z)/22:6(4Z,7Z,10Z,13Z,16Z,19Z)) (PMID 22342675); TG(18:4(6Z,9Z,12Z,15Z)/20:4(5Z,8Z,11Z,14Z)/O-18:0) (PMID 22342675); TG(18:4(6Z,9Z,12Z,15Z)/22:2(13Z,16Z)/18:4(6Z,9Z,12Z,15Z)) (PMID 22342675); TG(18:4(6Z,9Z,12Z,15Z)/22:2(13Z,16Z)/20:4(8Z,11Z,14Z,17Z)) (PMID 22342675); TG(18:4(6Z,9Z,12Z,15Z)/22:2(13Z,16Z)/20:5(5Z,8Z,11Z,14Z,17Z)) (PMID 22342675); TG(18:4(6Z,9Z,12Z,15Z)/22:2(13Z,16Z)/22:5(7Z,10Z,13Z,16Z,19Z)) (PMID 22342675); TG(18:4(6Z,9Z,12Z,15Z)/22:2(13Z,16Z)/22:6(4Z,7Z,10Z,13Z,16Z,19Z)) (PMID 22342675); TG(18:4(6Z,9Z,12Z,15Z)/22:2(13Z,16Z)/O-18:0) (PMID 22342675); TG(18:4(6Z,9Z,12Z,15Z)/22:4(7Z,10Z,13Z,16Z)/18:4(6Z,9Z,12Z,15Z)) (PMID 22342675); TG(18:4(6Z,9Z,12Z,15Z)/22:4(7Z,10Z,13Z,16Z)/20:4(8Z,11Z,14Z,17Z)) (PMID 22342675); TG(18:4(6Z,9Z,12Z,15Z)/22:4(7Z,10Z,13Z,16Z)/20:5(5Z,8Z,11Z,14Z,17Z)) (PMID 22342675); TG(18:4(6Z,9Z,12Z,15Z)/22:4(7Z,10Z,13Z,16Z)/22:5(7Z,10Z,13Z,16Z,19Z)) (PMID 22342675); TG(18:4(6Z,9Z,12Z,15Z)/22:4(7Z,10Z,13Z,16Z)/22:6(4Z,7Z,10Z,13Z,16Z,19Z)) (PMID 22342675); TG(18:4(6Z,9Z,12Z,15Z)/22:4(7Z,10Z,13Z,16Z)/O-18:0) (PMID 22342675); TG(18:4(6Z,9Z,12Z,15Z)/22:5(4Z,7Z,10Z,13Z,16Z)/18:4(6Z,9Z,12Z,15Z)) (PMID 22342675); TG(18:4(6Z,9Z,12Z,15Z)/22:5(4Z,7Z,10Z,13Z,16Z)/20:4(8Z,11Z,14Z,17Z)) (PMID 22342675); TG(18:4(6Z,9Z,12Z,15Z)/22:5(4Z,7Z,10Z,13Z,16Z)/20:5(5Z,8Z,11Z,14Z,17Z)) (PMID 22342675); TG(18:4(6Z,9Z,12Z,15Z)/22:5(4Z,7Z,10Z,13Z,16Z)/22:5(7Z,10Z,13Z,16Z,19Z)) (PMID 22342675)

Protein: Apolipoprotein B-100 (gene APOB, UniProt P04114, HMDBP02081, locus 2p24-p23); also called Apo B-100, Apo B-48, Apolipoprotein B-48 (part 34 of 36)